One subsystem of AGORA2 Escherichia coli KTE7, a genome-scale metabolic model of Escherichia coli KTE7, version 2.01: 15 reactions and 23 genes.

reaction | equation | compartment | EC | gene rule | PMID
4-amino-5-hydroxymethyl-2-methylpyrimidine synthetase | 5-amino-1-(5-phospho-D-ribosyl)imidazole + H2O => 4-Amino-5-hydroxymethyl-2-methylpyrimidine + glycolaldehyde + 0.5 O2 + phosphate | cytosol | - | WAW_RS00150 | -
hydroxymethylpyrimidine kinase (ATP) | 4-Amino-5-hydroxymethyl-2-methylpyrimidine + ATP => 4-Amino-2-methyl-5-phosphomethylpyrimidine + ADP + H+ | cytosol | 2.7.1.49 | WAW_RS10420 | -
phosphomethylpyrimidine kinase | 4-Amino-2-methyl-5-phosphomethylpyrimidine + ATP => 2-Methyl-4-amino-5-hydroxymethylpyrimidine diphosphate + ADP | cytosol | 2.7.4.7 | 1169317.3.3106_18.peg | -
thiamine-phosphate diphosphorylase | 2-Methyl-4-amino-5-hydroxymethylpyrimidine diphosphate + 4-Methyl-5-(2-phosphoethyl)-thiazole + H+ => Diphosphate + Thiamin monophosphate | cytosol | 2.5.1.3 | WAW_RS00155 | -
Thiamin Phosphatase | H2O + Thiamin monophosphate => phosphate + Thiamin | cytosol | 3.1.3.1, 3.1.3.100, 3.1.3.2 | WP_001298457.1 | -
thiamine kinase | ATP + Thiamin => ADP + H+ + Thiamin monophosphate | cytosol | 2.7.1.89 | WAW_RS16855 or WP_001116600.1 | -
thiamine-phosphate kinase | ATP + Thiamin monophosphate => ADP + Thiamine diphosphate | cytosol | 2.7.4.16 | WP_000742109.1 or WAW_RS20170 | -
Thiamine-phosphate diphosphorylase | 2-Methyl-4-amino-5-hydroxymethylpyrimidine diphosphate + 4-Methyl-5-[2-(phosphonooxy)ethyl]-1,3-thiazole-2-carboxylate + 2 H+ <=> CO2 + Diphosphate + Thiamin monophosphate | cytosol | - | 1169317.3.5261_5.peg | -
thiaminase | H2O + Thiamin => 4-Amino-5-hydroxymethyl-2-methylpyrimidine + 4-Methyl-5-(2-hydroxyethyl)-thiazole + H+ | cytosol | 3.5.99.2 | WP_001237072.1 or WAW_RS18815 or WP_000766886.1 | -
hydroxyethylthiazole kinase | 4-Methyl-5-(2-hydroxyethyl)-thiazole + ATP => 4-Methyl-5-(2-phosphoethyl)-thiazole + ADP + H+ | cytosol | 2.7.1.50 | WAW_RS10415 or WP_001195614.1 | -
4-amino-2-methyl-5-phosphomethylpyrimidine synthetase | 5-amino-1-(5-phospho-D-ribosyl)imidazole + H2O + NAD+ => 4-Amino-2-methyl-5-phosphomethylpyrimidine + 2 Formate + 3 H+ + NADH | cytosol | - | - | -
4-amino-2-methyl-5-phosphomethylpyrimidine synthetase | 5-amino-1-(5-phospho-D-ribosyl)imidazole + S-Adenosyl-L-methionine => 4-Amino-2-methyl-5-phosphomethylpyrimidine + carbon monoxide + 5-Deoxyadenosine + Formate + 2 H+ + L-methionine | cytosol | - | 1169317.3.5262_16.peg | -
tRNA uracil 4-sulfurtransferase | Adenylyl-[ThiS protein] + S-sulfanylcysteine-[IscS protein] + NADPH <=> AMP + HS-[IscS protein] + NADP+ + Thiocarboxy-[ThiS protein] | cytosol | - | 1169317.3.1027_15.peg | -
Thiazole synthase | 1-deoxy-D-xylulose 5-phosphate + Iminoglycine + Thiocarboxy-[ThiS protein] <=> 2-[(2R,5Z)-2-Carboxy-4-methylthiazol-5(2H)-ylidene]ethyl phosphate + 2 H2O + H+ + [ThiS protein] | cytosol | - | 1169317.3.5258.peg | -
thiazole phosphate synthesis | ATP + L-cysteine + 1-deoxy-D-xylulose 5-phosphate + L-tyrosine => 4-Hydroxy-benzyl alcohol + 4-Methyl-5-(2-phosphoethyl)-thiazole + L-alanine + AMP + CO2 + H2O + H+ + Diphosphate | cytosol | - | unknown gene and WAW_RS00160 and unknown gene and WP_000144575.1 and (WAW_RS00165 or WP_001166228.1) and WAW_RS00170 | -

Genes: WAW_RS00150, 1169317.3.5262_16.peg, 1169317.3.5258.peg, WAW_RS10415, WP_001195614.1, WAW_RS10420, 1169317.3.3106_18.peg, 1169317.3.1027_15.peg, WP_001298457.1, WAW_RS00160, WP_000144575.1, WAW_RS00165, WP_001166228.1, WAW_RS00170, WAW_RS16855, WP_001116600.1, WP_001237072.1, WAW_RS18815, WP_000766886.1, WP_000742109.1, WAW_RS20170, WAW_RS00155, 1169317.3.5261_5.peg

Subsystem: Thiamine metabolism